One subsystem of KBase model GCF_000827005.1, a genome-scale metabolic model of Streptomyces albus: 8 reactions and 20 genes.
The model file names no subsystems; reactions are grouped by the subsystem or pathway that their identifiers have in BiGG, VMH, KEGG or MetaCyc, so a group may be only a fragment of its pathway.

1. 2-phenylacetamide amidohydrolase, EC 3.5.1.4
   H2O + H+ + 2-Phenylacetamide ⇌ NH3 + PACT  (cytosol)
   Genes: SLNWT_RS28655 and SLNWT_RS16280
   KEGG R02540

2. Phenylacetate:CoA ligase, EC 6.2.1.30
   ATP + CoA + PACT → PPi + AMP + 2 H+ + Phenylacetyl-CoA  (cytosol)
   Genes: SLNWT_RS01365
   KEGG R02539

3. 3-phenylpropanoate,NADH:oxygen oxidoreductase (2,3-hydroxylating), EC 1.14.12.19
   NADH + O2 + H+ + Phenylpropanoate → NAD + cis-3-(3-carboxyethyl)-3,5-cyclohexadiene-1,2-diol  (cytosol)
   Genes: SLNWT_RS06800
   KEGG R06782

4. (S)-3-hydroxyacyl-CoA:NAD+ oxidoreductase, EC 1.1.1.157, 1.1.1.35
   NAD + 4 H+ + (3S)-3-Hydroxyadipyl-CoA ⇌ NADH + 3-Oxoadipyl-CoA  (cytosol)
   Genes: SLNWT_RS00240 and SLNWT_RS01265 and SLNWT_RS03790 and SLNWT_RS31725 and SLNWT_RS29140 and SLNWT_RS08875 and SLNWT_RS01825 and SLNWT_RS31190 and SLNWT_RS02115
   KEGG R06941

5. 4-hydroxy-2-oxopentanoate pyruvate-lyase (acetaldehyde-forming), EC 4.1.3.39
   Pyruvate + Acetaldehyde ⇌ 4-Hydroxy-2-oxovalerate  (cytosol)
   Genes: SLNWT_RS31940 and SLNWT_RS00685 and SLNWT_RS23515
   KEGG R00750

6. 2-oxopent-4-enoate hydratase, EC 4.2.1.80
   H2O + Oxopent-4-enoate → 4-Hydroxy-2-oxovalerate  (cytosol)
   Genes: SLNWT_RS31930
   KEGG R02601

7. L-Phenylalanine:2-oxoglutarate aminotransferase, EC 2.6.1.1, 2.6.1.5, 2.6.1.57
   2-Oxoglutarate + L-Phenylalanine ⇌ L-Glutamate + Phenylpyruvate  (cytosol)
   Genes: SLNWT_RS17195 and SLNWT_RS26920
   KEGG R00694

8. Phenylpyruvate:oxygen oxidoreductase (hydroxylating,decarboxylating), EC 1.13.11.27
   O2 + Phenylpyruvate → CO2 + 2-Hydroxyphenylacetate  (cytosol)
   Genes: SLNWT_RS11515
   KEGG R01372

Subsystem: Phenylalanine metabolism